blankName (saracardoso/Metabolic_Models): Transport reactions (part 12 of 22)
Organism: Homo sapiens
4034 reactions and 586 genes.

1803. MAR08297
   type IIIAb [cytosol] => type IIIAb [extracellular]
   MetaNetX MNXR95239 Closed in the default model.

1804. MAR08300
   galfucgalacglcgal14acglcgalgluside heparan sulfate [cytosol] => galfucgalacglcgal14acglcgalgluside heparan sulfate [extracellular]
   MetaNetX MNXR99970 Closed in the default model.

1805. MAR08304
   galgalfucfucgalacglcgalacglcgal14acglcgalgluside heparan sulfate [cytosol] => galgalfucfucgalacglcgalacglcgal14acglcgalgluside heparan sulfate [extracellular]
   MetaNetX MNXR99972 Closed in the default model.

1806. MAR08311
   fucfucfucgalacglc13galacglcgal14acglcgalgluside heparan sulfate [cytosol] <=> fucfucfucgalacglc13galacglcgal14acglcgalgluside heparan sulfate [extracellular]
   MetaNetX MNXR99694

1807. MAR08313
   fucfuc132galacglcgal14acglcgalgluside heparan sulfate [cytosol] => fucfuc132galacglcgal14acglcgalgluside heparan sulfate [extracellular]
   MetaNetX MNXR99692 Closed in the default model.

1808. MAR08315
   fucfucfucgalacglcgal14acglcgalgluside heparan sulfate [cytosol] => fucfucfucgalacglcgal14acglcgalgluside heparan sulfate [extracellular]
   MetaNetX MNXR99696 Closed in the default model.

1809. MAR08321
   IV3Neu5Ac,III4Fuc-Lc4Cer [cytosol] => IV3Neu5Ac,III4Fuc-Lc4Cer [extracellular]
   MetaNetX MNXR99686 Closed in the default model.

1810. MAR08324
   lacto-N-fucopentaosyl-III-ceramide [cytosol] => lacto-N-fucopentaosyl-III-ceramide [extracellular]
   MetaNetX MNXR99698 Closed in the default model.

1811. MAR08329
   3,8-LD1 [cytosol] => 3,8-LD1 [extracellular]
   MetaNetX MNXR95284 Closed in the default model.

1812. MAR08336
   III3Fuc-nLc6Cer [cytosol] => III3Fuc-nLc6Cer [extracellular]
   MetaNetX MNXR99676 Closed in the default model.

1813. MAR08339
   VI3NeuAc-nLc6Cer [cytosol] => VI3NeuAc-nLc6Cer [extracellular]
   MetaNetX MNXR95293 Closed in the default model.

1814. MAR08340
   L-arabinose [cytosol] <=> L-arabinose [extracellular]

1815. MAR08343
   L-arabitol [cytosol] => L-arabitol [extracellular]
   MetaNetX MNXR95190

1816. MAR08374
   chitin-component [cytosol] => chitin-component [extracellular] Closed in the default model.

1817. MAR08408
   H2O2 [cytosol] <=> H2O2 [extracellular]
   MetaNetX MNXR98640

1818. MAR08420
   2,6-dimethylheptanoyl-carnitine [cytosol] => 2,6-dimethylheptanoyl-carnitine [extracellular]
   MetaNetX MNXR96433 Closed in the default model.

1819. MAR08520
   1-alkyl-2-lysoglycerol-3-phosphocholine [cytosol] => 1-alkyl-2-lysoglycerol-3-phosphocholine [extracellular]
   MetaNetX MNXR95650 Closed in the default model.

1820. MAR08536
   tyramine-O-sulfate [cytosol] => tyramine-O-sulfate [extracellular]
   MetaNetX MNXR104983 Closed in the default model.

1821. MAR08567
   maltodecaose [cytosol] => maltodecaose [extracellular] Closed in the default model.

1822. MAR08586
   maltose [cytosol] <=> maltose [extracellular]
   Genes: SLC2A3
   MetaNetX MNXR101364

1823. MAR08593
   androsterone [cytosol] <=> androsterone [extracellular]
   MetaNetX MNXR95838

1824. MAR08595
   limonene [cytosol] <=> limonene [extracellular]
   MetaNetX MNXR101070

1825. MAR08597
   (-)-trans-carveol [cytosol] <=> (-)-trans-carveol [extracellular]
   MetaNetX MNXR96457

1826. MAR08599
   perillyl alcohol [cytosol] => perillyl alcohol [extracellular]
   MetaNetX MNXR102496 Closed in the default model.

1827. MAR08600
   (+)-alpha-pinene [cytosol] => (+)-alpha-pinene [extracellular]
   MetaNetX MNXR95896 Closed in the default model.

1828. MAR08602
   alpha-pinene-oxide [cytosol] => alpha-pinene-oxide [extracellular]
   MetaNetX MNXR95884 Closed in the default model.

1829. MAR08612
   aquacob(III)alamin [extracellular] => aquacob(III)alamin [cytosol]
   MetaNetX MNXR95905

1830. MAR08636
   cytosine [cytosol] <=> cytosine [extracellular]
   Genes: SLC29A2
   MetaNetX MNXR96930

1831. MAR08678
   cortisol [cytosol] <=> cortisol [extracellular]
   MetaNetX MNXR96917

1832. MAR08679
   corticosterone [cytosol] <=> corticosterone [extracellular]
   MetaNetX MNXR96918

1833. MAR08686
   3-mercaptolactate-cysteine-disulfide [cytosol] => 3-mercaptolactate-cysteine-disulfide [extracellular]
   MetaNetX MNXR101467 Closed in the default model.

1834. MAR08696
   beta-carotene [cytosol] <=> beta-carotene [extracellular]
   MetaNetX MNXR96452

1835. MAR08723
   dopamine-3-O-sulfate [cytosol] => dopamine-3-O-sulfate [extracellular]

1836. MAR08732
   3 Na+ [extracellular] + selenate [extracellular] => 3 Na+ [cytosol] + selenate [cytosol]
   Genes: SLC13A1
   MetaNetX MNXR104326 Closed in the default model.

1837. MAR08760
   D-tagatose [extracellular] => D-tagatose [cytosol]

1838. MAR08797
   phenylacetylglutamine [cytosol] <=> phenylacetylglutamine [extracellular]
   MetaNetX MNXR102621

1839. MAR08846
   dehydroascorbic acid [cytosol] => dehydroascorbic acid [extracellular]
   Genes: SLC2A3 or SLC2A1 or SLC2A4
   MetaNetX MNXR97377 Closed in the default model.

1840. MAR08849
   3,5,3-triiodothyronine-4-sulfate [cytosol] => 3,5,3-triiodothyronine-4-sulfate [extracellular]
   MetaNetX MNXR104936 Closed in the default model.

1841. MAR08850
   ATP [cytosol] + H2O [cytosol] + testosterone glucuronide [cytosol] => ADP [cytosol] + H+ [cytosol] + Pi [cytosol] + testosterone glucuronide [extracellular]
   Genes: ABCC1
   MetaNetX MNXR104955 Closed in the default model.

1842. MAR08852
   testosterone [cytosol] <=> testosterone [extracellular]
   MetaNetX MNXR104959

1843. MAR08853
   3 Na+ [extracellular] + thiosulfate [extracellular] => 3 Na+ [cytosol] + thiosulfate [cytosol]
   Genes: SLC13A1
   MetaNetX MNXR104967 Closed in the default model.

1844. MAR08854
   thromboxane A2 [cytosol] <=> thromboxane A2 [extracellular]
   MetaNetX MNXR104980

1845. MAR08863
   12-hydroxydodecanoic acid [cytosol] => 12-hydroxydodecanoic acid [extracellular]
   MetaNetX MNXR105219 Closed in the default model.

1846. MAR08864
   14-hydroxytetradecanoic acid [cytosol] => 14-hydroxytetradecanoic acid [extracellular]
   MetaNetX MNXR105222 Closed in the default model.

1847. MAR08865
   16-hydroxyhexadecanoic acid [cytosol] => 16-hydroxyhexadecanoic acid [extracellular]
   MetaNetX MNXR105220 Closed in the default model.

1848. MAR08866
   19-hydroxytestosterone [cytosol] => 19-hydroxytestosterone [extracellular]
   MetaNetX MNXR105221 Closed in the default model.

1849. MAR08869
   aflatoxin B1-exo-8,9-epoxide [cytosol] <=> aflatoxin B1-exo-8,9-epoxide [extracellular]
   MetaNetX MNXR97869

1850. MAR08870
   estradiol-17beta [cytosol] <=> estradiol-17beta [extracellular]
   MetaNetX MNXR97956

1851. MAR08873
   IV3NeuAc,III3Fuc-nLc4Cer [cytosol] => IV3NeuAc,III3Fuc-nLc4Cer [extracellular]
   MetaNetX MNXR99684 Closed in the default model.

1852. MAR08878
   globoside [cytosol] <=> globoside [extracellular]
   MetaNetX MNXR100060

1853. MAR08881
   GD1beta [cytosol] <=> GD1beta [extracellular]
   MetaNetX MNXR100081

1854. MAR08883
   GD1c [cytosol] => GD1c [extracellular]
   MetaNetX MNXR100084 Closed in the default model.

1855. MAR08889
   betaine [extracellular] + 2 Na+ [extracellular] => betaine [cytosol] + 2 Na+ [cytosol]
   Genes: SLC6A12 Closed in the default model.

1856. MAR08892, EC 3.6.3.10
   ATP [cytosol] + H2O [cytosol] + K+ [extracellular] => ADP [cytosol] + H+ [cytosol] + K+ [cytosol] + Pi [cytosol]
   Genes: (ATP4A and ATP4B) or (ATP12A and ATP4B)
   MetaNetX MNXR100657 Closed in the default model.

1857. MAR08893
   glycerate [cytosol] => glycerate [extracellular]

1858. MAR08896
   GP1calpha [cytosol] <=> GP1calpha [extracellular]
   MetaNetX MNXR100394

1859. MAR08898
   GP1c [cytosol] => GP1c [extracellular]
   MetaNetX MNXR100396 Closed in the default model.

1860. MAR08899
   GQ1balpha [cytosol] <=> GQ1balpha [extracellular]
   MetaNetX MNXR100424

1861. MAR08901
   GQ1b [cytosol] => GQ1b [extracellular]
   MetaNetX MNXR100426 Closed in the default model.

1862. MAR08903
   GT1a [cytosol] => GT1a [extracellular]
   MetaNetX MNXR100439 Closed in the default model.

1863. MAR08905
   4-hydroxy-17beta-estradiol [cytosol] <=> 4-hydroxy-17beta-estradiol [extracellular]
   MetaNetX MNXR100610

1864. MAR08907
   4-hydroxyphenylacetate [cytosol] <=> 4-hydroxyphenylacetate [extracellular]
   Rhea 33178, 33175; MetaNetX MNXR95054

1865. MAR08913
   lactose [Golgi apparatus] => lactose [cytosol]
   MetaNetX MNXR101027 Closed in the default model.

1866. MAR08763
   lactose [cytosol] => lactose [lysosome]
   MetaNetX MNXR101027 Closed in the default model.

1867. MAR08925
   Na+ [extracellular] + NH3 [cytosol] => Na+ [cytosol] + NH3 [extracellular]
   Genes: SLC9A3 or SLC9A1 or SLC9A2
   MetaNetX MNXR101916 Closed in the default model.

1868. MAR08927
   (1R,2S)-naphthalene 1,2-oxide [cytosol] <=> (1R,2S)-naphthalene 1,2-oxide [extracellular]
   MetaNetX MNXR102194

1869. MAR08931
   progesterone [cytosol] <=> progesterone [extracellular]
   MetaNetX MNXR103168

1870. MAR09173
   XTP [cytosol] <=> XTP [extracellular]

1871. MAR09175
   itaconate [cytosol] => itaconate [extracellular] Closed in the default model.

1872. MAR09176
   estriol [cytosol] <=> estriol [extracellular]

1873. MAR09182
   D-arginine [cytosol] <=> D-arginine [extracellular]

1874. MAR09183
   ADP-glucose [cytosol] => ADP-glucose [extracellular] Closed in the default model.

1875. MAR09184
   ADP-mannose [cytosol] => ADP-mannose [extracellular] Closed in the default model.

1876. MAR09185
   D-ribulose [cytosol] => D-ribulose [extracellular] Closed in the default model.

1877. MAR09187
   glucose-1,6-bisphosphate [cytosol] <=> glucose-1,6-bisphosphate [extracellular]

1878. MAR09188
   hyodeoxycholate [cytosol] => hyodeoxycholate [extracellular] Closed in the default model.

1879. MAR09189
   glycodeoxycholate [cytosol] => glycodeoxycholate [extracellular] Closed in the default model.

1880. MAR09193
   agmatine [cytosol] <=> agmatine [extracellular]
   Genes: SLC22A2

1881. MAR09608
   lipoic acid [extracellular] + 2 Na+ [extracellular] => lipoic acid [cytosol] + 2 Na+ [cytosol]
   Genes: SLC5A6

1882. MAR09610
   Na+ [extracellular] + succinate [extracellular] => Na+ [cytosol] + succinate [cytosol]
   Genes: SLC13A2

1883. MAR09636
   L-iduronic acid [cytosol] => L-iduronic acid [extracellular]

1884. MAR09638
   4-aminobutanal [cytosol] => 4-aminobutanal [extracellular] Closed in the default model.

1885. MAR09639
   alloxan [cytosol] => alloxan [extracellular] Closed in the default model.

1886. MAR09641
   sphingosine [cytosol] <=> sphingosine [extracellular]

1887. MAR09642
   ADP-ribose-2-phosphate [cytosol] => ADP-ribose-2-phosphate [extracellular] Closed in the default model.

1888. MAR09643
   G00040 [cytosol] => G00040 [extracellular] Closed in the default model.

1889. MAR09644
   G00079 [cytosol] => G00079 [extracellular] Closed in the default model.

1890. MAR09645
   G00082 [cytosol] <=> G00082 [extracellular]

1891. MAR09647
   V3(NeuAc)2-Gb5Cer [cytosol] => V3(NeuAc)2-Gb5Cer [extracellular] Closed in the default model.

1892. MAR09651
   G00086 [cytosol] => G00086 [extracellular] Closed in the default model.

1893. MAR09652
   homovanillate [cytosol] => homovanillate [extracellular]

1894. MAR09656
   4-hydroxyretinoic acid [cytosol] => 4-hydroxyretinoic acid [extracellular] Closed in the default model.

1895. MAR09657
   3-deoxy-D-glycero-D-galacto-2-nonulosonic acid [cytosol] <=> 3-deoxy-D-glycero-D-galacto-2-nonulosonic acid [extracellular]

1896. MAR09659
   eumelanin [cytosol] => eumelanin [extracellular] Closed in the default model.

1897. MAR09720
   dolichol [cytosol] => dolichol [extracellular]

1898. MAR09728
   glycogen [cytosol] <=> glycogen [extracellular]

1899. MAR04312
   D-glucitol [cytosol] <=> D-glucitol [extracellular]
   Genes: ARCN1 or COPE or COPA or COPB1 or COPG2 or COPG1 or COPB2

1900. MAR08430
   creatine-phosphate [mitochondria] => creatine-phosphate [cytosol]
   MetaNetX MNXR102417 Closed in the default model.

1901. Transport of Creatine Phosphate, Extracellular (Assumed Diffusion)
   creatine-phosphate [cytosol] <=> creatine-phosphate [extracellular]

1902. MAR08070
   (S)-3-sulfolactate [mitochondria] => (S)-3-sulfolactate [cytosol]

1903. MAR08071
   (S)-3-sulfolactate [cytosol] => (S)-3-sulfolactate [extracellular]
   MetaNetX MNXR104441 Closed in the default model.

1904. MAR09015
   SAM [cytosol] => SAM [mitochondria]
   Genes: SLC25A26
   Evidence: PMID 14674884 Closed in the default model.

1905. MAR09019
   CDP [cytosol] => CDP [mitochondria]

1906. MAR00166
   pentanoyl-CoA [cytosol] <=> pentanoyl-CoA [mitochondria]

1907. MAR00172
   heptanoyl-CoA [cytosol] => heptanoyl-CoA [mitochondria] Closed in the default model.

1908. MAR00175
   octanoyl-CoA [cytosol] => octanoyl-CoA [mitochondria] Closed in the default model.

1909. MAR00178
   nonanoyl-CoA [cytosol] => nonanoyl-CoA [mitochondria] Closed in the default model.

1910. MAR00182
   decanoyl-CoA [cytosol] <=> decanoyl-CoA [mitochondria]

1911. MAR00185
   undecanoyl-CoA [cytosol] => undecanoyl-CoA [mitochondria] Closed in the default model.

1912. MAR00578
   acyl-CoA pool [cytosol] => acyl-CoA pool [mitochondria]
   Evidence: PMID 1550861

1913. MAR00587
   CL pool [cytosol] <=> CL pool [mitochondria]

1914. MAR00962
   5(S)-HPETE [cytosol] <=> 5(S)-HPETE [mitochondria]

1915. MAR01145
   5-oxo-6-trans-LTB4 [cytosol] <=> 5-oxo-6-trans-LTB4 [mitochondria]

1916. MAR01173
   3-oxo-10(R)-hydroxy-octadeca-(6E,8E,12Z)-trienoate [cytosol] <=> 3-oxo-10(R)-hydroxy-octadeca-(6E,8E,12Z)-trienoate [mitochondria]

1917. MAR01187
   5-oxo-(6E)-12-epi-LTB4 [cytosol] <=> 5-oxo-(6E)-12-epi-LTB4 [mitochondria]

1918. MAR01215
   3-oxo-10(S)-hydroxy-octadeca-(6E,8E,12Z)-trienoate [cytosol] <=> 3-oxo-10(S)-hydroxy-octadeca-(6E,8E,12Z)-trienoate [mitochondria]

1919. MAR01243
   20-COOH-10,11-dihydro-LTB4 [cytosol] => 20-COOH-10,11-dihydro-LTB4 [mitochondria] Closed in the default model.

1920. MAR01267
   10,11-dihydro-LTB4-CoA [cytosol] => 10,11-dihydro-LTB4-CoA [mitochondria] Closed in the default model.

1921. MAR01284
   10,11-dihydro-12-epi-LTB4 [cytosol] <=> 10,11-dihydro-12-epi-LTB4 [mitochondria]

1922. MAR01572
   HMG-CoA [cytosol] <=> HMG-CoA [mitochondria]
   MetaNetX MNXR100661

1923. MAR01602
   5beta-cholestan-3alpha,7alpha,12alpha-triol [cytosol] <=> 5beta-cholestan-3alpha,7alpha,12alpha-triol [mitochondria]
   Evidence: PMID 12543708
   MetaNetX MNXR105242, MNXR125293

1924. MAR01925
   cholesterol-STAR [cytosol] => cholesterol-STAR [mitochondria] Closed in the default model.

1925. MAR01930
   isocaproic-aldehyde [mitochondria] => isocaproic-aldehyde [cytosol]
   MetaNetX MNXR125315

1926. MAR08100
   isocaproic-aldehyde [cytosol] <=> isocaproic-aldehyde [extracellular]
   MetaNetX MNXR95036

1927. MAR01936
   pregnenolone [cytosol] <=> pregnenolone [mitochondria]
   MetaNetX MNXR103167

1928. MAR01994
   11-deoxycortisol [cytosol] => 11-deoxycortisol [mitochondria]
   Evidence: PMID 15583024
   MetaNetX MNXR125313 Closed in the default model.

1929. MAR01997
   cortisol [cytosol] <=> cortisol [mitochondria]
   MetaNetX MNXR125314

1930. MAR02008
   11-deoxycorticosterone [cytosol] => 11-deoxycorticosterone [mitochondria]
   Evidence: PMID 15583024
   MetaNetX MNXR125312

1931. MAR02012
   aldosterone [mitochondria] => aldosterone [cytosol]

1932. MAR02013
   aldosterone [cytosol] <=> aldosterone [extracellular]

1933. MAR02065
   estrone-2,3-quinone [cytosol] <=> estrone-2,3-quinone [mitochondria]

1934. MAR02080
   estrone-3,4-quinone [cytosol] <=> estrone-3,4-quinone [mitochondria]

1935. MAR02094
   17beta-estradiol-3,4-quinone [cytosol] + H+ [inner mitochondria] => 17beta-estradiol-3,4-quinone [mitochondria] + H+ [mitochondria]

1936. MAR02105
   17beta-estradiol-2,3-quinone [cytosol] <=> 17beta-estradiol-2,3-quinone [mitochondria]

1937. MAR03762
   2-methyl-3-oxopropanoate [cytosol] => 2-methyl-3-oxopropanoate [mitochondria] Closed in the default model.

1938. MAR03789
   methylmalonate [cytosol] <=> methylmalonate [mitochondria]

1939. MAR03818
   L-glutamate 5-semialdehyde [cytosol] => L-glutamate 5-semialdehyde [mitochondria] Closed in the default model.

1940. MAR03946
   H2O2 [cytosol] => H2O2 [mitochondria]
   MetaNetX MNXR98640 Closed in the default model.

1941. MAR03954
   aminoacetone [mitochondria] => aminoacetone [cytosol]
   MetaNetX MNXR95150

1942. Assumed Passive Diffusion into Extracellular Space
   aminoacetone [extracellular] <=> aminoacetone [cytosol]

1943. MAR04205
   thiamin-PP [cytosol] + H+ [inner mitochondria] => H+ [mitochondria] + thiamin-PP [mitochondria] Closed in the default model.

1944. MAR04266
   nicotinamide D-ribonucleotide [cytosol] => nicotinamide D-ribonucleotide [mitochondria] Closed in the default model.

1945. MAR04684
   phenylacetaldehyde [cytosol] + H+ [inner mitochondria] => H+ [mitochondria] + phenylacetaldehyde [mitochondria] Closed in the default model.

1946. MAR04720
   pantetheine [cytosol] <=> pantetheine [mitochondria]
   MetaNetX MNXR105410

1947. MAR04729
   N-pantothenoylcysteine [cytosol] <=> N-pantothenoylcysteine [mitochondria]
   MetaNetX MNXR105422

1948. MAR04738
   2-aminoadipate 6-semialdehyde [cytosol] + L-2-aminoadipate [mitochondria] => 2-aminoadipate 6-semialdehyde [mitochondria] + L-2-aminoadipate [cytosol]
   MetaNetX MNXR106331 Closed in the default model.

1949. MAR04754
   protoporphyrinogen IX [cytosol] => protoporphyrinogen IX [mitochondria]
   Genes: ABCB6
   MetaNetX MNXR103127

1950. MAR04756
   protoporphyrin [cytosol] => protoporphyrin [mitochondria]
   Genes: ABCB6 Closed in the default model.

1951. MAR04760
   heme [cytosol] => heme [mitochondria]
   Genes: ABCB6
   Evidence: PMID 17785948
   MetaNetX MNXR102625 Closed in the default model.

1952. MAR04843
   GDP [cytosol] + GTP [mitochondria] => GDP [mitochondria] + GTP [cytosol]
   Genes: ALDH3A1 or ALDH3B2 or ALDH1A3
   Evidence: PMID 11078702
   MetaNetX MNXR105390 Closed in the default model.

1953. MAR04850
   dUMP [mitochondria] => dUMP [cytosol]
   Evidence: PMID 12657464, 14519855, 16194150
   MetaNetX MNXR97813 Closed in the default model.

1954. MAR07859
   dUMP [cytosol] <=> dUMP [nucleus]
   MetaNetX MNXR97813

1955. MAR04870
   malonate [cytosol] + Pi [mitochondria] => malonate [mitochondria] + Pi [cytosol]
   Genes: SLC25A10
   Evidence: PMID 14598172, 10585886, 4424886, 4441366, 5099217, 8329439
   MetaNetX MNXR105397 Closed in the default model.

1956. MAR04871
   malonate [cytosol] + sulfate [mitochondria] => malonate [mitochondria] + sulfate [cytosol]
   Genes: SLC25A10
   Evidence: PMID 14598172, 10585886, 4424886, 4441366, 5099217, 8329439
   MetaNetX MNXR105398 Closed in the default model.

1957. MAR04872
   malonate [cytosol] + sulfite [mitochondria] => malonate [mitochondria] + sulfite [cytosol]
   Genes: SLC25A10
   Evidence: PMID 14598172, 10585886, 4424886, 4441366, 5099217, 8329439
   MetaNetX MNXR105399 Closed in the default model.

1958. MAR04874
   NH3 [cytosol] <=> NH3 [mitochondria]
   Evidence: PMID 3888072
   MetaNetX MNXR101950

1959. MAR04888
   H2O [cytosol] <=> H2O [mitochondria]
   Genes: AQP8
   Evidence: PMID 3888072, 4684694
   Rhea 29670, 29667; MetaNetX MNXR98641

1960. MAR04898
   O2 [cytosol] <=> O2 [mitochondria]
   MetaNetX MNXR102090

1961. MAR04905
   ATP [cytosol] + Pi [mitochondria] => ATP [mitochondria] + Pi [cytosol]
   Evidence: PMID 8132483
   MetaNetX MNXR105401

1962. MAR04914
   CoA [cytosol] <=> CoA [mitochondria]
   Genes: SLC25A16 or SLC25A42
   Evidence: PMID 14598172, 19429682
   MetaNetX MNXR96815

1963. MAR04922
   CO2 [cytosol] => CO2 [mitochondria]
   Evidence: PMID 3888072, 911815
   MetaNetX MNXR96810 Closed in the default model.

1964. MAR04951
   urea [cytosol] => urea [mitochondria]
   Genes: AQP9
   Evidence: PMID 10505683, 10747366, 11546670, 12571750, 12856182, 8514890, 9124577
   Rhea 32802, 32799; MetaNetX MNXR105156 Closed in the default model.

1965. MAR04979
   thymine [cytosol] => thymine [mitochondria]
   Evidence: PMID 12838422, 168203, 3728675, 8438778, 12006583, 14747464, 16595656, 17187757, 17279066, 6778226, 7479738, 7419607, 1260500
   MetaNetX MNXR104853

1966. MAR04998
   dGMP [mitochondria] => dGMP [cytosol]
   MetaNetX MNXR97322 Closed in the default model.

1967. MAR05014
   dihydrothymine [mitochondria] => dihydrothymine [cytosol]
   Evidence: PMID 1260500
   MetaNetX MNXR105411

1968. Transport of 5, 6-Dihydrothymine, Sodium Symport, EC 3.1.1.4
   dihydrothymine [cytosol] + Na+ [cytosol] <=> Na+ [extracellular] + dihydrothymine [extracellular]

1969. Transport of 5, 6-Dihydrothymine, Diffusion, EC 3.1.1.4
   dihydrothymine [cytosol] => dihydrothymine [extracellular] Closed in the default model.

1970. MAR05022
   NH4+ [cytosol] <=> NH4+ [mitochondria]
   Genes: RHAG or RHBG or RHCG
   Rhea 28750, 28747; MetaNetX MNXR101950

1971. MAR05036
   guanosine [mitochondria] => guanosine [cytosol]
   Genes: SLC29A1
   Evidence: PMID 12838422, 12006583, 14747464, 16595656, 17187757, 17279066, 7479738
   MetaNetX MNXR100433

1972. MAR05037
   guanosine [cytosol] <=> guanosine [extracellular]
   Genes: SLC29A1 or SLC29A2
   Evidence: PMID 12838422, 12006583, 14747464, 16595656, 17187757, 17279066, 7479738
   MetaNetX MNXR100433

1973. MAR05129
   guanosine [extracellular] + Na+ [extracellular] => guanosine [cytosol] + Na+ [cytosol]
   Genes: SLC28A2 or SLC28A3
   Evidence: PMID 12856181, 10772724
   MetaNetX MNXR100435 Closed in the default model.

1974. MAR07729
   guanosine [cytosol] => guanosine [lysosome]
   Genes: SLC29A3
   MetaNetX MNXR100433 Closed in the default model.

1975. MAR06360
   guanosine [extracellular] + 2 Na+ [extracellular] => guanosine [cytosol] + 2 Na+ [cytosol]
   Genes: SLC28A3
   Evidence: PMID 12856181
   MetaNetX MNXR100436 Closed in the default model.

1976. Guanosine Transport in via Proton Symport Reversible
   guanosine [extracellular] + H+ [extracellular] => guanosine [cytosol] + H+ [cytosol]
   Genes: SLC28A3
   Rhea 29586, 29583; MetaNetX MNXR100434 Closed in the default model.

1977. MAR05043
   Pi [cytosol] + H+ [inner mitochondria] => H+ [mitochondria] + Pi [mitochondria]
   Genes: SLC25A3
   Evidence: PMID 14598172, 18406340, 2670944, 8132483
   MetaNetX MNXR102872

1978. MAR05222
   mitoApo-[ACP] [cytosol] => mitoApo-[ACP] [mitochondria] Closed in the default model.

1979. MAR05225
   STAR [mitochondria] => STAR [cytosol] Closed in the default model.

1980. MAR05224
   STAR [cytosol] => STAR [lysosome] Closed in the default model.

1981. MAR05304
   dTMP [cytosol] => dTMP [mitochondria]
   Evidence: PMID 17124168
   MetaNetX MNXR97806 Closed in the default model.

1982. MAR05361
   propanoyl-CoA [cytosol] => propanoyl-CoA [mitochondria]
   MetaNetX MNXR103102 Closed in the default model.

1983. MAR06328
   ADP [cytosol] + ATP [mitochondria] <=> ADP [mitochondria] + ATP [cytosol]
   Genes: SLC25A5 or SLC25A4 or SLC25A6
   Evidence: PMID 1459, 18406340, 8132483, 14598172
   Rhea 35002, 34999; KEGG R00124; MetaNetX MNXR96123

1984. MAR06338
   ATP [mitochondria] + dATP [cytosol] => ATP [cytosol] + dATP [mitochondria]
   Genes: SLC25A19
   Evidence: PMID 14598172
   MetaNetX MNXR97645

1985. MAR06339
   ATP [mitochondria] + dGTP [cytosol] => ATP [cytosol] + dGTP [mitochondria]
   Genes: SLC25A19
   Evidence: PMID 14598172
   MetaNetX MNXR97670

1986. MAR06340
   ATP [mitochondria] + dUTP [cytosol] => ATP [cytosol] + dUTP [mitochondria]
   Genes: SLC25A19
   Evidence: PMID 14598172
   MetaNetX MNXR97656

1987. MAR06341
   ADP [mitochondria] + dATP [cytosol] => ADP [cytosol] + dATP [mitochondria]
   Genes: SLC25A19
   Evidence: PMID 14598172
   MetaNetX MNXR97638

1988. MAR06342
   ADP [mitochondria] + dGTP [cytosol] => ADP [cytosol] + dGTP [mitochondria]
   Genes: SLC25A19
   Evidence: PMID 14598172
   MetaNetX MNXR97671

1989. MAR06343
   ADP [mitochondria] + dUTP [cytosol] => ADP [cytosol] + dUTP [mitochondria]
   Genes: SLC25A19
   Evidence: PMID 14598172
   MetaNetX MNXR97655

1990. MAR06438
   3-carboxy-alpha-chromanol [cytosol] <=> 3-carboxy-alpha-chromanol [mitochondria]

1991. MAR06454
   gamma-carboxyethyl-hydroxychroman [mitochondria] => gamma-carboxyethyl-hydroxychroman [cytosol]

1992. MAR06469
   13-carboxy-gamma-tocopherol [cytosol] => 13-carboxy-gamma-tocopherol [mitochondria]

1993. MAR06513
   FAD [mitochondria] + FADH2 [cytosol] => FAD [cytosol] + FADH2 [mitochondria]
   MetaNetX MNXR105454 Closed in the default model.

1994. MAR06517
   hydrogen-cyanide [cytosol] <=> hydrogen-cyanide [mitochondria]
   MetaNetX MNXR96957

1995. MAR06890
   4-hydroxybenzoate [cytosol] <=> 4-hydroxybenzoate [mitochondria]

1996. MAR06902
   all-trans-decaprenyl-diphosphate [cytosol] <=> all-trans-decaprenyl-diphosphate [mitochondria]

1997. MAR07638
   H+ [cytosol] => H+ [mitochondria]
   Genes: SLC25A14 or UCP1 or SLC25A27 or UCP3 or UCP2
   MetaNetX MNXR100765 Closed in the default model.

1998. MAR07708
   glyoxalate [cytosol] => glyoxalate [mitochondria]
   MetaNetX MNXR100306 Closed in the default model.

1999. MAR07757
   succinyl-CoA [cytosol] + H+ [inner mitochondria] => H+ [mitochondria] + succinyl-CoA [mitochondria]
   Genes: DBI

2000. MAR07769
   SAH [cytosol] + SAM [mitochondria] <=> SAH [mitochondria] + SAM [cytosol]
   Genes: SLC25A26
   Evidence: PMID 14674884
   MetaNetX MNXR95811

2001. MAR07833
   ATP [mitochondria] + dTTP [cytosol] => ATP [cytosol] + dTTP [mitochondria]
   Genes: SLC25A19
   MetaNetX MNXR97657

2002. MAR07834
   ADP [mitochondria] + dTTP [cytosol] => ADP [cytosol] + dTTP [mitochondria]
   Genes: SLC25A19
   MetaNetX MNXR97658

2003. MAR07845
   ADP [mitochondria] + dCTP [cytosol] => ADP [cytosol] + dCTP [mitochondria]
   Genes: SLC25A19
   MetaNetX MNXR97668

2004. MAR07846
   ATP [mitochondria] + dCTP [cytosol] => ATP [cytosol] + dCTP [mitochondria]
   Genes: SLC25A19
   MetaNetX MNXR97669

2005. MAR07914
   10-formyl-THF-glu(5) [mitochondria] => 10-formyl-THF-glu(5) [cytosol]
   MetaNetX MNXR94668 Closed in the default model.

2006. MAR07915
   10-formyl-THF-glu(5) [cytosol] => 10-formyl-THF-glu(5) [lysosome]
   MetaNetX MNXR94668 Closed in the default model.

2007. MAR07917
   10-formyl-THF-glu(6) [mitochondria] => 10-formyl-THF-glu(6) [cytosol]
   MetaNetX MNXR94669 Closed in the default model.

2008. MAR07918
   10-formyl-THF-glu(6) [cytosol] => 10-formyl-THF-glu(6) [lysosome]
   MetaNetX MNXR94669 Closed in the default model.

2009. MAR07923
   10-formyl-THF-glu(7) [mitochondria] => 10-formyl-THF-glu(7) [cytosol]
   MetaNetX MNXR94670

2010. MAR07924
   10-formyl-THF-glu(7) [cytosol] => 10-formyl-THF-glu(7) [lysosome]
   MetaNetX MNXR94670

2011. MAR07995
   vitamin D2 [cytosol] <=> vitamin D2 [mitochondria]
   MetaNetX MNXR105201

2012. MAR07998
   25-hydroxyvitamin D2 [cytosol] <=> 25-hydroxyvitamin D2 [mitochondria]

2013. MAR08000
   (24R)-24,25-dihydroxycalciol [mitochondria] => (24R)-24,25-dihydroxycalciol [cytosol] Closed in the default model.

2014. MAR08007
   (24R)-24,25-dihydroxycalciol [cytosol] => (24R)-24,25-dihydroxycalciol [extracellular] Closed in the default model.

2015. MAR08001
   24R,25-dihyoxyvitamin D2 [mitochondria] => 24R,25-dihyoxyvitamin D2 [cytosol]

2016. MAR08002
   24R,25-dihyoxyvitamin D2 [cytosol] => 24R,25-dihyoxyvitamin D2 [extracellular]

2017. MAR08009
   calcidiol [cytosol] <=> calcidiol [mitochondria]

2018. MAR08089
   L-3-amino-isobutanoate [mitochondria] => L-3-amino-isobutanoate [cytosol]
   Genes: ABAT

2019. MAR08090
   L-3-amino-isobutanoate [cytosol] => L-3-amino-isobutanoate [extracellular]
   MetaNetX MNXR94853 Closed in the default model.

2020. 3-Amino-Isobutyrate Transport, Sodium Symport
   L-3-amino-isobutanoate [extracellular] + 2 Na+ [extracellular] => L-3-amino-isobutanoate [cytosol] + 2 Na+ [cytosol]
   Evidence: PMID 21501141, 15058382, 18195088 Closed in the default model.

2021. 3-Amino-Isobutyrate Transport, Proton Symport
   H+ [extracellular] + L-3-amino-isobutanoate [extracellular] <=> H+ [cytosol] + L-3-amino-isobutanoate [cytosol]
   Evidence: PMID 21501141, 15058382, 18195088

2022. MAR08120
   pentaglutamyl-folate(THF) [mitochondria] => pentaglutamyl-folate(THF) [cytosol]
   MetaNetX MNXR95093 Closed in the default model.

2023. MAR08119
   pentaglutamyl-folate(THF) [cytosol] => pentaglutamyl-folate(THF) [lysosome]
   MetaNetX MNXR95093 Closed in the default model.

2024. MAR08122
   hexaglutamyl-folate(DHF) [mitochondria] => hexaglutamyl-folate(DHF) [cytosol]
   MetaNetX MNXR95096 Closed in the default model.

2025. MAR08121
   hexaglutamyl-folate(DHF) [cytosol] => hexaglutamyl-folate(DHF) [lysosome]
   MetaNetX MNXR95096 Closed in the default model.

2026. MAR08124
   hexaglutamyl-folate(THF) [mitochondria] => hexaglutamyl-folate(THF) [cytosol]
   MetaNetX MNXR95105 Closed in the default model.

2027. MAR08123
   hexaglutamyl-folate(THF) [cytosol] => hexaglutamyl-folate(THF) [lysosome]
   MetaNetX MNXR95105 Closed in the default model.

2028. MAR08126
   heptaglutamyl-folate(DHF) [mitochondria] => heptaglutamyl-folate(DHF) [cytosol]
   MetaNetX MNXR95109

2029. MAR08125
   heptaglutamyl-folate(DHF) [cytosol] => heptaglutamyl-folate(DHF) [lysosome]
   MetaNetX MNXR95109

2030. MAR08128
   heptaglutamyl-folate(THF) [mitochondria] => heptaglutamyl-folate(THF) [cytosol]
   MetaNetX MNXR95112

2031. MAR08127
   heptaglutamyl-folate(THF) [cytosol] => heptaglutamyl-folate(THF) [lysosome]
   MetaNetX MNXR95112

2032. MAR08356
   acetaldehyde [cytosol] => acetaldehyde [mitochondria]
   MetaNetX MNXR95212 Closed in the default model.

2033. MAR08411
   O2- [cytosol] <=> O2- [mitochondria]
   MetaNetX MNXR102089

2034. MAR08505
   lactaldehyde [cytosol] => lactaldehyde [mitochondria] Closed in the default model.

2035. MAR08510
   (R)-S-lactoylglutathione [cytosol] <=> (R)-S-lactoylglutathione [mitochondria]

2036. MAR08562
   indole-3-acetaldehyde [cytosol] => indole-3-acetaldehyde [mitochondria] Closed in the default model.

2037. MAR08614
   cob(II)alamin [cytosol] => cob(II)alamin [mitochondria]
   Genes: MMAA
   MetaNetX MNXR96476

2038. MAR08627
   N-acetyl-L-aspartate [mitochondria] => N-acetyl-L-aspartate [cytosol]
   MetaNetX MNXR101807 Closed in the default model.

2039. Transport of N-Acetyl-L-Aspartate
   3 Na+ [cytosol] + N-acetyl-L-aspartate [cytosol] => 3 Na+ [extracellular] + N-acetyl-L-aspartate [extracellular]
   Evidence: PMID 15836629 Closed in the default model.

2040. MAR08680
   corticosterone [cytosol] => corticosterone [mitochondria]
   MetaNetX MNXR96918 Closed in the default model.

2041. MAR08776
   hydroxypyruvate [cytosol] => hydroxypyruvate [mitochondria] Closed in the default model.

2042. MAR08848
   thiocyanate [mitochondria] => thiocyanate [cytosol]
   MetaNetX MNXR104749

2043. MAR06514
   thiocyanate [cytosol] <=> thiocyanate [extracellular]

2044. MAR09174
   itaconate [cytosol] => itaconate [mitochondria] Closed in the default model.

2045. MAR09194
   agmatine [cytosol] <=> agmatine [mitochondria]

2046. MAR09675
   glycolate [mitochondria] <=> glycolate [cytosol]
   Rhea 29450, 29447

2047. MAR07705
   glycolate [cytosol] => glycolate [peroxisome]
   MetaNetX MNXR100333 Closed in the default model.

2048. Diffusion of Glycolate
   glycolate [cytosol] <=> glycolate [extracellular]
   Rhea 29450, 29447; MetaNetX MNXR100333

2049. MAR09676
   indoleacetate [mitochondria] => indoleacetate [cytosol] Closed in the default model.

2050. Transport of Indole-3-Acetate
   indoleacetate [cytosol] <=> indoleacetate [extracellular]

2051. MAR09677
   L-1-pyrroline-3-hydroxy-5-carboxylate [mitochondria] => L-1-pyrroline-3-hydroxy-5-carboxylate [cytosol] Closed in the default model.

2052. MAR01135
   20-COOH-LTB4 [cytosol] <=> 20-COOH-LTB4 [peroxisome]

2053. MAR01144
   5-oxo-6-trans-LTB4 [cytosol] <=> 5-oxo-6-trans-LTB4 [peroxisome]

2054. MAR01172
   3-oxo-10(R)-hydroxy-octadeca-(6E,8E,12Z)-trienoate [cytosol] <=> 3-oxo-10(R)-hydroxy-octadeca-(6E,8E,12Z)-trienoate [peroxisome]

2055. MAR01188
   5-oxo-(6E)-12-epi-LTB4 [cytosol] <=> 5-oxo-(6E)-12-epi-LTB4 [peroxisome]

2056. MAR01214
   3-oxo-10(S)-hydroxy-octadeca-(6E,8E,12Z)-trienoate [cytosol] <=> 3-oxo-10(S)-hydroxy-octadeca-(6E,8E,12Z)-trienoate [peroxisome]

2057. MAR01242
   20-COOH-10,11-dihydro-LTB4 [cytosol] => 20-COOH-10,11-dihydro-LTB4 [peroxisome] Closed in the default model.

2058. MAR01268
   10,11-dihydro-LTB4-CoA [cytosol] => 10,11-dihydro-LTB4-CoA [peroxisome] Closed in the default model.

2059. MAR01283
   10,11-dihydro-12-epi-LTB4 [cytosol] <=> 10,11-dihydro-12-epi-LTB4 [peroxisome]

2060. MAR01443
   (R)-mevalonate [cytosol] <=> (R)-mevalonate [peroxisome]
   Genes: SLC16A1
   Evidence: PMID 17180682
   MetaNetX MNXR105406

2061. MAR02067
   estrone-2,3-quinone [cytosol] <=> estrone-2,3-quinone [peroxisome]

2062. MAR02082
   estrone-3,4-quinone [cytosol] <=> estrone-3,4-quinone [peroxisome]

2063. MAR02093
   17beta-estradiol-3,4-quinone [cytosol] <=> 17beta-estradiol-3,4-quinone [peroxisome]

2064. MAR02104
   17beta-estradiol-2,3-quinone [cytosol] <=> 17beta-estradiol-2,3-quinone [peroxisome]

2065. MAR02407
   (6Z,9Z,12Z,15Z,18Z)-tetracosapentaenoyl-CoA [cytosol] <=> (6Z,9Z,12Z,15Z,18Z)-tetracosapentaenoyl-CoA [peroxisome]
   Genes: ABCD1

2066. MAR02509
   (6Z,9Z,12Z,15Z,18Z,21Z)-tetracosahexaenoyl-CoA [cytosol] <=> (6Z,9Z,12Z,15Z,18Z,21Z)-tetracosahexaenoyl-CoA [peroxisome]
   Genes: ABCD1

2067. MAR02547
   5-oxo-EPE [cytosol] <=> 5-oxo-EPE [peroxisome]

2068. MAR03008
   ATP [cytosol] + H2O [cytosol] + propanoyl-CoA [cytosol] => ADP [cytosol] + H+ [cytosol] + Pi [cytosol] + propanoyl-CoA [peroxisome]
   Genes: IDH3G or PDZD4 or ABCD1 or SLC6A8 or PNCK or DUSP9 or SSR4 or SRPK3 or BCAP31 or PLXNB3 or L1CAM
   Evidence: PMID 18619829
   MetaNetX MNXR106312 Closed in the default model.

2069. MAR05362
   propanoyl-CoA [cytosol] <=> propanoyl-CoA [peroxisome]
   MetaNetX MNXR103102

2070. MAR03017
   (13Z)-eicosenoyl-CoA [cytosol] + ATP [cytosol] + H2O [cytosol] => (13Z)-eicosenoyl-CoA [peroxisome] + ADP [cytosol] + H+ [cytosol] + Pi [cytosol]
   Genes: IDH3G or PDZD4 or ABCD1 or SLC6A8 or PNCK or DUSP9 or SSR4 or SRPK3 or BCAP31 or PLXNB3 or L1CAM
   Evidence: PMID 18619829

2071. MAR03018
   tricosanoyl-CoA [cytosol] <=> tricosanoyl-CoA [peroxisome]
   Genes: ABCD1

2072. MAR03020
   (15Z)-tetracosenoyl-CoA [cytosol] => (15Z)-tetracosenoyl-CoA [peroxisome]
   Genes: ABCD1

2073. MAR03021
   12,15,18,21-tetracosatetraenoyl-CoA [cytosol] <=> 12,15,18,21-tetracosatetraenoyl-CoA [peroxisome]
   Genes: ABCD1

2074. MAR03022
   hexacosanoyl-CoA [cytosol] <=> hexacosanoyl-CoA [peroxisome]
   Genes: ABCD1
   Evidence: PMID 18757502
   MetaNetX MNXR124347

2075. MAR03023
   hexacosenoyl-CoA [cytosol] => hexacosenoyl-CoA [peroxisome]
   Genes: ABCD1

2076. MAR03024
   (9Z,12Z,15Z,18Z,21Z)-tetracosapentaenoyl-CoA [cytosol] <=> (9Z,12Z,15Z,18Z,21Z)-tetracosapentaenoyl-CoA [peroxisome]
   Genes: ABCD1

2077. MAR03025
   (9Z,12Z,15Z,18Z)-tetracosatetraenoyl-CoA [cytosol] <=> (9Z,12Z,15Z,18Z)-tetracosatetraenoyl-CoA [peroxisome]
   Genes: ABCD1

2078. MAR03473
   AMP [peroxisome] + ATP [cytosol] => AMP [cytosol] + ATP [peroxisome]
   Genes: SLC25A17
   Evidence: PMID 16756494, 9874197, 12445829, 14598172, 18406340, 9759482
   MetaNetX MNXR96124

2079. MAR03947
   H2O2 [cytosol] => H2O2 [peroxisome]
   MetaNetX MNXR98640 Closed in the default model.

2080. MAR03948
   isopentenyl-pPP [cytosol] <=> isopentenyl-pPP [peroxisome]

2081. MAR04469
   hydroxypyruvate [cytosol] => hydroxypyruvate [peroxisome]
   MetaNetX MNXR100702 Closed in the default model.

2082. MAR04890
   H2O [cytosol] => H2O [peroxisome]
   Evidence: PMID 3888072, 4684694
   Rhea 29670, 29667; MetaNetX MNXR98641 Closed in the default model.

2083. MAR04900
   O2 [cytosol] <=> O2 [peroxisome]
   MetaNetX MNXR102090

2084. MAR04908
   ADP [cytosol] + ATP [peroxisome] <=> ADP [peroxisome] + ATP [cytosol]
   Genes: NME1-NME2 or NME3 or NME4 or NME5 or NME7 or AK9 or NME6 or NME1 or NME2
   Evidence: PMID 1459, 18406340, 8132483, 14598172
   Rhea 35002, 34999; KEGG R00124; MetaNetX MNXR96123

2085. MAR04915
   CoA [cytosol] => CoA [peroxisome]
   Evidence: PMID 14598172
   MetaNetX MNXR96815 Closed in the default model.

2086. MAR04924
   CO2 [cytosol] <=> CO2 [peroxisome]
   Evidence: PMID 3888072, 911815
   MetaNetX MNXR96810

2087. MAR04945
   formyl-CoA [cytosol] <=> formyl-CoA [peroxisome]
   Evidence: PMID 11300510, 16171773, 18288723, 3768436, 911815

2088. MAR05344
   H+ [cytosol] + Pi [cytosol] => H+ [peroxisome] + Pi [peroxisome]
   Evidence: PMID 8691743
   Rhea 29942, 29939; MetaNetX MNXR102871 Closed in the default model.

2089. MAR05346
   PPi [cytosol] <=> PPi [peroxisome]
   Evidence: PMID 3031070, 6253473
   MetaNetX MNXR103112

2090. MAR05453
   Na+ [cytosol] => Na+ [peroxisome]
   MetaNetX MNXR101804 Closed in the default model.

2091. MAR07590
   acylglycerone-phosphate [cytosol] <=> acylglycerone-phosphate [peroxisome]
   MetaNetX MNXR95448

2092. MAR07596
   alkyl-glycerone-3-phosphate [cytosol] <=> alkyl-glycerone-3-phosphate [peroxisome]
   MetaNetX MNXR95616

2093. MAR07707
   glyoxalate [cytosol] => glyoxalate [peroxisome]
   MetaNetX MNXR100306 Closed in the default model.

2094. MAR07771
   NAD+ [peroxisome] => NAD+ [cytosol]
   MetaNetX MNXR101881 Closed in the default model.

2095. MAR07775
   NADH [cytosol] => NADH [peroxisome]
   MetaNetX MNXR101881 Closed in the default model.

2096. MAR07777
   NADP+ [peroxisome] => NADP+ [cytosol]
   MetaNetX MNXR101896

2097. MAR07779
   NADPH [cytosol] => NADPH [peroxisome]
   MetaNetX MNXR101894

2098. MAR07782
   ADP [cytosol] => ADP [peroxisome]
   MetaNetX MNXR95484 Closed in the default model.

2099. MAR07783
   AMP [cytosol] => AMP [peroxisome]
   MetaNetX MNXR95830 Closed in the default model.